A KEGG organism pathway
Organism: Pediococcus acidilactici (Prokaryotes > Bacteria > Bacilli > Pediococcus)
Projected from a reference pathway through KEGG orthologs, so not all of it need apply to this organism.

Reaction sequence 1
Step 1: Glycerone phosphate <=> D-Glyceraldehyde 3-phosphate. D-Glyceraldehyde 3-phosphate <=> Glycerone phosphate (R01015, EC 5.3.1.1). Catalysed by triosephosphate isomerase (TIM): tpiA (A4V11_09090).
Step 2: D-Glyceraldehyde 3-phosphate <=> 3-Phospho-D-glyceroyl phosphate. D-Glyceraldehyde 3-phosphate + Orthophosphate + NAD+ <=> 3-Phospho-D-glyceroyl phosphate + NADH + H+ (R01061, EC 1.2.1.12). Catalysed by glyceraldehyde 3-phosphate dehydrogenase (phosphorylating): A4V11_09080.
Step 3: 3-Phospho-D-glyceroyl phosphate <=> 3-Phospho-D-glycerate. ATP + 3-Phospho-D-glycerate <=> ADP + 3-Phospho-D-glyceroyl phosphate (R01512, EC 2.7.2.3). Catalysed by phosphoglycerate kinase: A4V11_09085.
Step 4: 3-Phospho-D-glycerate <=> 2-Phospho-D-glycerate. 2-Phospho-D-glycerate <=> 3-Phospho-D-glycerate (R01518, EC 5.4.2.11). Catalysed by 2,3-bisphosphoglycerate-dependent phosphoglycerate mutase: A4V11_04945, gpmA (A4V11_06000).
Step 5: 2-Phospho-D-glycerate <=> Phosphoenolpyruvate. 2-Phospho-D-glycerate <=> Phosphoenolpyruvate + H2O (R00658, EC 4.2.1.11). Catalysed by enolase 1/2/3: A4V11_06005, eno (A4V11_09095).
Step 6: Phosphoenolpyruvate => Pyruvate. ATP + Pyruvate <=> ADP + Phosphoenolpyruvate (R00200, EC 2.7.1.40). Catalysed by pyruvate kinase: A4V11_02280.

Reaction sequence 2
Step 1: D-Fructose 6-phosphate + D-Glyceraldehyde 3-phosphate <=> D-Erythrose 4-phosphate + D-Xylulose 5-phosphate (R01067, EC 2.2.1.1). Catalysed by transketolase: A4V11_08445, A4V11_08450.
Step 2: D-Erythrose 4-phosphate + D-Fructose 6-phosphate <=> Sedoheptulose 7-phosphate + D-Glyceraldehyde 3-phosphate. Sedoheptulose 7-phosphate + D-Glyceraldehyde 3-phosphate <=> D-Erythrose 4-phosphate + D-Fructose 6-phosphate (R08575, EC 2.2.1.2). Catalysed by transaldolase: A4V11_08455.
Step 3: Sedoheptulose 7-phosphate + D-Glyceraldehyde 3-phosphate <=> D-Ribose 5-phosphate + D-Xylulose 5-phosphate (R01641, EC 2.2.1.1). Catalysed by transketolase: A4V11_08445, A4V11_08450.
Step 4: D-Xylulose 5-phosphate <=> D-Ribulose 5-phosphate. D-Ribulose 5-phosphate <=> D-Xylulose 5-phosphate (R01529, EC 5.1.3.1). Catalysed by ribulose-phosphate 3-epimerase: A4V11_01095.
Step 5: D-Ribulose 5-phosphate <=> D-Ribose 5-phosphate. D-Ribose 5-phosphate <=> D-Ribulose 5-phosphate (R01056, EC 5.3.1.6). Catalysed by ribose 5-phosphate isomerase A: A4V11_04935.

Reaction sequence 3
Step 1: D-Ribulose 5-phosphate + Formaldehyde <=> D-arabino-Hex-3-ulose 6-phosphate (R05338, EC 4.1.2.43). Catalysed by 3-hexulose-6-phosphate synthase: A4V11_00360.
Step 2: D-arabino-Hex-3-ulose 6-phosphate <=> D-Fructose 6-phosphate (R05339, EC 5.3.1.27). Catalysed by 6-phospho-3-hexuloisomerase: A4V11_00365.
Step 3: D-Fructose 6-phosphate <=> D-Fructose 1,6-bisphosphate. ATP + D-Fructose 6-phosphate <=> ADP + D-Fructose 1,6-bisphosphate (R00756, EC 2.7.1.11). Catalysed by 6-phosphofructokinase 1: A4V11_02285.
Step 4: D-Fructose 1,6-bisphosphate <=> D-Glyceraldehyde 3-phosphate. D-Fructose 1,6-bisphosphate <=> Glycerone phosphate + D-Glyceraldehyde 3-phosphate (R01068, EC 4.1.2.13). Catalysed by fructose-bisphosphate aldolase, class II: A4V11_03690.

Reaction sequence 4 (genes listed for only part of it)
Step 1: L-Methionine => S-Adenosyl-L-methionine. Orthophosphate + Diphosphate + S-Adenosyl-L-methionine <=> ATP + L-Methionine + H2O (R00177, EC 2.5.1.6). Catalysed by S-adenosylmethionine synthetase: A4V11_10030.
Step 2: S-Adenosyl-L-methionine => S-Adenosyl-L-homocysteine. Reaction R10404. No gene is listed for this step.
Step 3: S-Adenosyl-L-homocysteine => S-Ribosyl-L-homocysteine. S-Adenosyl-L-homocysteine + H2O <=> S-Ribosyl-L-homocysteine + Adenine (R00194, EC 3.2.2.9). Catalysed by adenosylhomocysteine nucleosidase: A4V11_02810.
Step 4: S-Ribosyl-L-homocysteine => L-Homocysteine. S-Ribosyl-L-homocysteine <=> (S)-4,5-Dihydroxypentane-2,3-dione + L-Homocysteine (R01291, EC 4.4.1.21). Catalysed by S-ribosylhomocysteine lyase: A4V11_05675.
Step 5: L-Homocysteine => L-Cystathionine. Reaction R10305. No gene is listed for this step.
Step 6: L-Cystathionine => L-Cysteine. Reaction R01001. No gene is listed for this step.

Further reactions
  Pyruvate => (S)-2-Acetolactate. (S)-2-Acetolactate + CO2 <=> 2 Pyruvate (R00226, EC 2.2.1.6). Catalysed by acetolactate synthase I/II/III large subunit: A4V11_08800.
  2-Oxobutanoate => (S)-2-Aceto-2-hydroxybutanoate. Pyruvate + 2-Oxobutanoate <=> (S)-2-Aceto-2-hydroxybutanoate + CO2 (R08648, EC 2.2.1.6). Catalysed by acetolactate synthase I/II/III large subunit: A4V11_08800.
  N-Acetyl-L-2-amino-6-oxopimelate => N6-Acetyl-LL-2,6-diaminoheptanedioate. N6-Acetyl-LL-2,6-diaminoheptanedioate + 2-Oxoglutarate <=> N-Acetyl-L-2-amino-6-oxopimelate + L-Glutamate (R04467, EC 2.6.1.-). Catalysed by aminotransferase: A4V11_02460.
  N-Succinyl-LL-2,6-diaminoheptanedioate => LL-2,6-Diaminoheptanedioate. N-Succinyl-LL-2,6-diaminoheptanedioate + H2O <=> Succinate + LL-2,6-Diaminoheptanedioate (R02734, EC 3.5.1.18). Catalysed by succinyl-diaminopimelate desuccinylase: A4V11_02545, A4V11_09370.
  L-Cystathionine => L-Homocysteine. L-Cystathionine + H2O <=> L-Homocysteine + Ammonia + Pyruvate (R01286, EC 4.4.1.13). Catalysed by cysteine-S-conjugate beta-lyase: A4V11_05975, A4V11_06755, A4V11_08525.
  L-Threonine => 2-Oxobutanoate. L-Threonine <=> 2-Oxobutanoate + Ammonia (R00996, EC 4.3.1.19). Catalysed by threonine dehydratase: A4V11_00170.
  Carbamoyl phosphate + L-Ornithine => L-Citrulline. Carbamoyl phosphate + L-Ornithine <=> Orthophosphate + L-Citrulline (R01398, EC 2.1.3.3). Catalysed by ornithine carbamoyltransferase: A4V11_07020.
  (S)-1-Pyrroline-5-carboxylate => L-Proline. L-Proline + NADP+ <=> (S)-1-Pyrroline-5-carboxylate + NADPH + H+ (R01251, EC 1.5.1.2). Catalysed by pyrroline-5-carboxylate reductase: A4V11_05060.
  D-Ribose 5-phosphate => 5-Phospho-alpha-D-ribose 1-diphosphate. ATP + D-Ribose 5-phosphate <=> AMP + 5-Phospho-alpha-D-ribose 1-diphosphate (R01049, EC 2.7.6.1). Catalysed by ribose-phosphate pyrophosphokinase: A4V11_02775, A4V11_08210.
  L-Histidinol phosphate => L-Histidinol. L-Histidinol phosphate + H2O <=> L-Histidinol + Orthophosphate (R03013, EC 3.1.3.15). Catalysed by histidinol-phosphatase (PHP family): A4V11_07315.
  L-Aspartate => L-Asparagine. ATP + L-Aspartate + Ammonia <=> AMP + Diphosphate + L-Asparagine (R00483, EC 6.3.1.1). Catalysed by aspartate--ammonia ligase: A4V11_08250.
  L-Aspartate => L-Asparagine. ATP + L-Aspartate + L-Glutamine + H2O <=> AMP + Diphosphate + L-Asparagine + L-Glutamate (R00578, EC 6.3.5.4). Catalysed by asparagine synthase (glutamine-hydrolysing): A4V11_10120.
  L-Glutamate => L-Glutamine. ATP + L-Glutamate + Ammonia <=> ADP + Orthophosphate + L-Glutamine (R00253, EC 6.3.1.2). Catalysed by glutamine synthetase: A4V11_00940.
  Glycine <=> L-Serine. 5,10-Methylenetetrahydrofolate + Glycine + H2O <=> Tetrahydrofolate + L-Serine (R00945, EC 2.1.2.1). Catalysed by glycine hydroxymethyltransferase: glyA (A4V11_03580).
  L-Serine => Pyruvate. L-Serine <=> Pyruvate + Ammonia (R00220, EC 4.3.1.19). Catalysed by threonine dehydratase: A4V11_00170.
  (S)-1-Pyrroline-5-carboxylate => L-Proline. L-Proline + NAD+ <=> (S)-1-Pyrroline-5-carboxylate + NADH + H+ (R01248, EC 1.5.1.2). Catalysed by pyrroline-5-carboxylate reductase: A4V11_05060.

Name of this pathway: Biosynthesis of amino acids - Pediococcus acidilactici
KEGG pathway paci01230
Class: Pathway map

Modules complete in this genome
  Formaldehyde assimilation, ribulose monophosphate pathway (M00345)
  Glycolysis, core module involving three-carbon compounds (M00002)
  PRPP biosynthesis, ribose-5P => PRPP (M00005)
  Pentose phosphate pathway, non-oxidative phase, fructose-6P => ribose-5P (M00007)
  Pentose phosphate pathway, archaea, fructose-6P => ribose-5P (M00580)
